Transport in an organism or community that the file does not name
Subsystem of JB_bin_2_pep (JianfengLiu1/Biohydrogen_GEMs_iMeta), a genome-scale metabolic model of an organism or community that the file does not name. It holds 80 reactions and 42 genes.
The model file names no subsystems; reactions are grouped by the subsystem or pathway that their identifiers have in BiGG, VMH, KEGG or MetaCyc, so a group may be only a fragment of its pathway.

reaction | equation | compartment | EC | gene rule | PMID
2PGLYCt6: 2 Phosphoglycolate transport inout via proton symport | 2-Phosphoglycolate [extracellular space] + H+ [extracellular space] <-> 2-Phosphoglycolate [cytosol] + H+ [cytosol] | several | - | - | -
ACt2r_1: Acetate reversible transport via proton symport | Acetate [cytosol] + H+ [extracellular space] -> Acetate [extracellular space] + H+ [cytosol] | several | - | - | -
ALAGLNtr: Dipeptide transport via ABC system ala-gln | Ala-Gln [extracellular space] + ATP [cytosol] + H2O [cytosol] -> ADP [cytosol] + Ala-Gln [cytosol] + H+ [cytosol] + Phosphate [cytosol] | several | - | - | -
ALAGLYtr: Dipeptide transport via ABC system ala-gly | L-alanylglycine [extracellular space] + ATP [cytosol] + H2O [cytosol] -> ADP [cytosol] + L-alanylglycine [cytosol] + H+ [cytosol] + Phosphate [cytosol] | several | - | - | -
ALAHIStr: Dipeptide transport via ABC system ala-his | Ala-His [extracellular space] + ATP [cytosol] + H2O [cytosol] -> ADP [cytosol] + Ala-His [cytosol] + H+ [cytosol] + Phosphate [cytosol] | several | - | - | -
ALALEUt: Dipeptide transport via ABC system ala-leu | Ala-Leu [extracellular space] + ATP [cytosol] + H2O [cytosol] -> ADP [cytosol] + Ala-Leu [cytosol] + H+ [cytosol] + Phosphate [cytosol] | several | - | - | -
ALATHRtr: Dipeptide transport via ABC system ala-thr | Ala-L-Thr-L [extracellular space] + ATP [cytosol] + H2O [cytosol] -> ADP [cytosol] + Ala-L-Thr-L [cytosol] + H+ [cytosol] + Phosphate [cytosol] | several | - | - | -
ALAabc: L-alanine transport via ABC system | L-Alanine [extracellular space] + ATP [cytosol] + H2O [cytosol] -> ADP [cytosol] + L-Alanine [cytosol] + H+ [cytosol] + Phosphate [cytosol] | several | - | JB_bin_2_GM001221 or JB_bin_2_GM001222 or JB_bin_2_GM001703 or JB_bin_2_GM001704 or (JB_bin_2_GM000844 and JB_bin_2_GM000845 and JB_bin_2_GM000846 and JB_bin_2_GM000847) | -
AMPt6: AMP transport inout via proton symport | AMP [extracellular space] + H+ [extracellular space] -> AMP [cytosol] + H+ [cytosol] | several | - | - | -
ARBt2r: L-arabinose transport via proton symport | L-Arabinose [extracellular space] + H+ [extracellular space] -> L-Arabinose [cytosol] + H+ [cytosol] | several | - | JB_bin_2_GM000156 | -
ASPabc: L-aspartate transport via ABC system | L-Aspartate [extracellular space] + ATP [cytosol] + H2O [cytosol] -> ADP [cytosol] + L-Aspartate [cytosol] + H+ [cytosol] + Phosphate [cytosol] | several | 3.6.3.21 | JB_bin_2_GM001221 or JB_bin_2_GM001222 or JB_bin_2_GM001703 or JB_bin_2_GM001704 or (JB_bin_2_GM001221 and JB_bin_2_GM001222) | -
CA2abc1: Calcium efflux  via ABC system | ATP [cytosol] + Calcium [cytosol] + H2O [cytosol] -> ADP [cytosol] + Calcium [extracellular space] + H+ [cytosol] + Phosphate [cytosol] | several | 3.6.3.8 | JB_bin_2_GM000896 | -
CYSabc: L-cysteine transport via ABC system | ATP [cytosol] + L-Cysteine [extracellular space] + H2O [cytosol] -> ADP [cytosol] + L-Cysteine [cytosol] + H+ [cytosol] + Phosphate [cytosol] | several | 3.6.3.21 | JB_bin_2_GM001221 or JB_bin_2_GM001222 or JB_bin_2_GM001703 or JB_bin_2_GM001704 | -
Cuabc: Copper transport via ABC system | ATP [cytosol] + Copper [extracellular space] + H2O [cytosol] -> ADP [cytosol] + Copper [cytosol] + H+ [cytosol] + Phosphate [cytosol] | several | 3.6.3.4 | JB_bin_2_GM000483 | -
DALAt2r: D-alanine transport via proton symport | D-Alanine [extracellular space] + H+ [extracellular space] -> D-Alanine [cytosol] + H+ [cytosol] | several | - | JB_bin_2_GM000698 | -
DEXTRINt2: Dextrin transport in via proton symport | Dextrin [extracellular space] + H+ [extracellular space] -> Dextrin [cytosol] + H+ [cytosol] | several | - | - | -
DIPEPabc1: Dipeptide transport via ABC system  ala asp | Ala L asp L [extracellular space] + ATP [cytosol] + H2O [cytosol] -> ADP [cytosol] + Ala L asp L [cytosol] + H+ [cytosol] + Phosphate [cytosol] | several | - | JB_bin_2_GM001097 | -
DIPEPabc10: Dipeptide transport via ABC system  gly glu | ATP [cytosol] + Gly glu L [extracellular space] + H2O [cytosol] -> ADP [cytosol] + Gly glu L [cytosol] + H+ [cytosol] + Phosphate [cytosol] | several | - | JB_bin_2_GM001097 | -
DIPEPabc12: Dipeptide transport via ABC system  met ala | ATP [cytosol] + H2O [cytosol] + Met L ala L C8H16N2O3S [extracellular space] -> ADP [cytosol] + H+ [cytosol] + Met L ala L C8H16N2O3S [cytosol] + Phosphate [cytosol] | several | - | JB_bin_2_GM001097 | -
DIPEPabc13: Dipeptide transport via ABC system  gly asp | ATP [cytosol] + Gly asp L [extracellular space] + H2O [cytosol] -> ADP [cytosol] + Gly asp L [cytosol] + H+ [cytosol] + Phosphate [cytosol] | several | - | JB_bin_2_GM001097 | -
DIPEPabc14: Dipeptide transport via ABC system  gly pro L | ATP [cytosol] + Gly pro L C7H12N2O3 [extracellular space] + H2O [cytosol] -> ADP [cytosol] + Gly pro L C7H12N2O3 [cytosol] + H+ [cytosol] + Phosphate [cytosol] | several | - | JB_bin_2_GM001097 | -
DIPEPabc15: Dipeptide transport via ABC system  cgly | ATP [cytosol] + Cys Gly [extracellular space] + H2O [cytosol] -> ADP [cytosol] + Cys Gly [cytosol] + H+ [cytosol] + Phosphate [cytosol] | several | - | JB_bin_2_GM001097 | -
DIPEPabc3: Dipeptide transport via ABC system  ala glu | Ala L glu L [extracellular space] + ATP [cytosol] + H2O [cytosol] -> ADP [cytosol] + Ala L glu L [cytosol] + H+ [cytosol] + Phosphate [cytosol] | several | - | JB_bin_2_GM001097 | -
DIPEPabc8: Dipeptide transport via ABC system  gly asn | ATP [cytosol] + Gly asn L [extracellular space] + H2O [cytosol] -> ADP [cytosol] + Gly asn L [cytosol] + H+ [cytosol] + Phosphate [cytosol] | several | - | JB_bin_2_GM001097 | -
DSERt2: D-serine transport via proton symport | H+ [extracellular space] + D-Serine [extracellular space] -> H+ [cytosol] + D-Serine [cytosol] | several | - | JB_bin_2_GM000698 | -
FE3DCITabc: Iron transport from ferric-dicitrate via ABC system | ATP [cytosol] + Fe(III)dicitrate [extracellular space] + H2O [cytosol] -> ADP [cytosol] + 2 Citrate [cytosol] + Iron (Fe3+) [cytosol] + H+ [cytosol] + Phosphate [cytosol] | several | - | - | -
FRUpts: D-fructose transport via PEP:Pyr PTS | D-Fructose [extracellular space] + Phosphoenolpyruvate [cytosol] -> D-Fructose 1-phosphate [cytosol] + Pyruvate [cytosol] | several | - | - | -
GALt2: D galactose transport in via proton symport | D-Galactose [extracellular space] + H+ [extracellular space] -> D-Galactose [cytosol] + H+ [cytosol] | several | - | JB_bin_2_GM000559 | -
GLNabc: L-glutamine transport via ABC system | ATP [cytosol] + L-Glutamine [extracellular space] + H2O [cytosol] -> ADP [cytosol] + L-Glutamine [cytosol] + H+ [cytosol] + Phosphate [cytosol] | several | 3.6.3.21 | JB_bin_2_GM001221 or JB_bin_2_GM001222 or JB_bin_2_GM001703 or JB_bin_2_GM001704 | -
GLUCAN2abc: Glucan transport via ATP transporter | ATP [cytosol] + Beta-1,3/1,4-glucan (Barley, n=6, Glc beta1->3,4 Glc) [extracellular space] + H2O [cytosol] -> ADP [cytosol] + Beta-1,3/1,4-glucan (Barley, n=6, Glc beta1->3,4 Glc) [cytosol] + H+ [cytosol] + Phosphate [cytosol] | several | - | - | -
GLUCANabc: Glucan transport via ATP transporter | ATP [cytosol] + Beta-1,3/1,4-glucan (Barley, n=4, Glc beta1->3,4 Glc) [extracellular space] + H2O [cytosol] -> ADP [cytosol] + Beta-1,3/1,4-glucan (Barley, n=4, Glc beta1->3,4 Glc) [cytosol] + H+ [cytosol] + Phosphate [cytosol] | several | - | - | -
GLUabc: L-glutamate transport via ABC system | ATP [cytosol] + L-Glutamate [extracellular space] + H2O [cytosol] -> ADP [cytosol] + L-Glutamate [cytosol] + H+ [cytosol] + Phosphate [cytosol] | several | 3.6.3.21 | JB_bin_2_GM001221 or JB_bin_2_GM001222 or JB_bin_2_GM001703 or JB_bin_2_GM001704 or (JB_bin_2_GM001221 and JB_bin_2_GM001222) | -
GLYBabc: Glycine betaine transport via ABC system | ATP [cytosol] + Glycine betaine [extracellular space] + H2O [cytosol] -> ADP [cytosol] + Glycine betaine [cytosol] + H+ [cytosol] + Phosphate [cytosol] | several | - | JB_bin_2_GM000358 or JB_bin_2_GM000420 or JB_bin_2_GM001526 or (JB_bin_2_GM000420 and JB_bin_2_GM000421) | -
GLYCYSabc: Gly-Cys ABC transporters | ATP [cytosol] + Gly-Cys [extracellular space] + H2O [cytosol] -> ADP [cytosol] + Gly-Cys [cytosol] + Phosphate [cytosol] | several | - | - | -
GLYGLYGLNtr: Tripeptide transport | ATP [cytosol] + Glycine-glycine-glutamine tripeptide [extracellular space] + H2O [cytosol] -> ADP [cytosol] + Glycine-glycine-glutamine tripeptide [cytosol] + H+ [cytosol] + Phosphate [cytosol] | several | - | - | -
GLYLEUtr: Gly-Leu ABC transporters | ATP [cytosol] + Gly-Leu [extracellular space] + H2O [cytosol] -> ADP [cytosol] + Gly-Leu [cytosol] + Phosphate [cytosol] | several | - | - | -
GLYMETtr: Dipeptide transport via ABC system gly-met | ATP [cytosol] + Gly-Met [extracellular space] + H2O [cytosol] -> ADP [cytosol] + Gly-Met [cytosol] + H+ [cytosol] + Phosphate [cytosol] | several | - | - | -
GLYPHEtr: Gly-Phe ABC transporters | ATP [cytosol] + Gly-Phe [extracellular space] + H2O [cytosol] -> ADP [cytosol] + Gly-Phe [cytosol] + Phosphate [cytosol] | several | - | - | -
GLYTYRabc: Gly-Try ABC transporters | ATP [cytosol] + Gly-Tyr [extracellular space] + H2O [cytosol] -> ADP [cytosol] + Gly-Tyr [cytosol] + Phosphate [cytosol] | several | - | - | -
GMPt6: GMP transport inout via proton symport | GMP [extracellular space] + H+ [extracellular space] -> GMP [cytosol] + H+ [cytosol] | several | - | - | -
GTHRDt2_1: Glutathione transport | ATP [cytosol] + Reduced glutathione [extracellular space] + H2O [cytosol] -> ADP [cytosol] + Reduced glutathione [cytosol] + H+ [cytosol] + Phosphate [cytosol] | several | - | JB_bin_2_GM001221 | -
H2St1: H2s transport (diffusion) | Hydrogen sulfide [cytosol] <-> Hydrogen sulfide [extracellular space] | several | - | none (spontaneous) | -
HISabc: L-histidine transport via ABC system | ATP [cytosol] + H2O [cytosol] + L-Histidine [extracellular space] -> ADP [cytosol] + H+ [cytosol] + L-Histidine [cytosol] + Phosphate [cytosol] | several | 3.6.3.21 | JB_bin_2_GM001221 or JB_bin_2_GM001222 or JB_bin_2_GM001703 or JB_bin_2_GM001704 | -
HQNt6: Hydroquinone transport inout via proton symport | H+ [extracellular space] + Hydroquinone [extracellular space] <-> H+ [cytosol] + Hydroquinone [cytosol] | several | - | - | -
ILEabc: L-isoleucine transport via ABC system | ATP [cytosol] + H2O [cytosol] + L-Isoleucine [extracellular space] -> ADP [cytosol] + H+ [cytosol] + L-Isoleucine [cytosol] + Phosphate [cytosol] | several | - | JB_bin_2_GM001221 or JB_bin_2_GM001222 or JB_bin_2_GM001703 or JB_bin_2_GM001704 or (JB_bin_2_GM000844 and JB_bin_2_GM000845 and JB_bin_2_GM000846 and JB_bin_2_GM000847) | -
LEUabc: L-leucine transport via ABC system | ATP [cytosol] + H2O [cytosol] + L-Leucine [extracellular space] -> ADP [cytosol] + H+ [cytosol] + L-Leucine [cytosol] + Phosphate [cytosol] | several | - | JB_bin_2_GM001221 or JB_bin_2_GM001222 or JB_bin_2_GM001703 or JB_bin_2_GM001704 or (JB_bin_2_GM000844 and JB_bin_2_GM000845 and JB_bin_2_GM000846 and JB_bin_2_GM000847) | -
LEUt4rpp: L-leucine transport in via sodium symport | L-Leucine [periplasm] + Sodium [periplasm] <-> L-Leucine [cytosol] + Sodium [cytosol] | several | - | - | -
LIPOPBt: Lipoate transport via proton symport | H+ [extracellular space] + Lipoate [extracellular space] -> H+ [cytosol] + Lipoate [cytosol] | several | - | JB_bin_2_GM001652 | -
LMN2abc: Laminoribiose transport via ABC-transporter | ATP [cytosol] + H2O [cytosol] + Laminaribiose [extracellular space] -> ADP [cytosol] + H+ [cytosol] + Laminaribiose [cytosol] + Phosphate [cytosol] | several | - | - | -
LYSGLUGLYtr: Tripeptide transport | ATP [cytosol] + H2O [cytosol] + Lysine-glutamine-glycine tripeptide [extracellular space] -> ADP [cytosol] + H+ [cytosol] + Lysine-glutamine-glycine tripeptide [cytosol] + Phosphate [cytosol] | several | - | - | -
MALTHPabc | ATP [cytosol] + H2O [cytosol] + Maltoheptaose [extracellular space] -> ADP [cytosol] + H+ [cytosol] + Maltoheptaose [cytosol] + Phosphate [cytosol] | several | - | - | -
METabc: L-methionine transport via ABC system | ATP [cytosol] + H2O [cytosol] + L-Methionine [extracellular space] -> ADP [cytosol] + H+ [cytosol] + L-Methionine [cytosol] + Phosphate [cytosol] | several | - | JB_bin_2_GM000945 or JB_bin_2_GM001221 or JB_bin_2_GM001222 or JB_bin_2_GM001703 or JB_bin_2_GM001704 | -
MGt5: Magnesium transport in/out via permease (no H+) | Magnesium [cytosol] <-> Magnesium [extracellular space] | several | - | JB_bin_2_GM000268 or JB_bin_2_GM000515 or JB_bin_2_GM001559 | -
MNabc: Manganese transport via ABC system | ATP [cytosol] + H2O [cytosol] + Manganese [extracellular space] -> ADP [cytosol] + H+ [cytosol] + Manganese [cytosol] + Phosphate [cytosol] | several | 3.6.3.35 | JB_bin_2_GM000502 | -
NADHNQR: NADH: quinone oxidoreductas, NQR-type | 4 H+ [cytosol] + Sodium [cytosol] + Nicotinamide adenine dinucleotide - reduced [cytosol] + Ubiquinone-8 [cytosol] -> 3 H+ [periplasm] + Sodium [periplasm] + Nicotinamide adenine dinucleotide [cytosol] + Ubiquinol-8 [cytosol] | several | - | JB_bin_2_GM000813 | -
PPANA: Inorganic diphosphatase (sodium translocation) | H2O [cytosol] + Sodium [cytosol] + Diphosphate [cytosol] -> H+ [cytosol] + Sodium [extracellular space] + 2 Phosphate [cytosol] | several | - | JB_bin_2_GM001172 | -
PROHISGLUtr: Tripeptide Opp3 transport | ATP [cytosol] + H2O [cytosol] + Proline-histidine-glutamine tripeptide [extracellular space] -> ADP [cytosol] + H+ [cytosol] + Phosphate [cytosol] + Proline-histidine-glutamine tripeptide [cytosol] | several | - | - | -
PROabc: L-proline transport via ABC system | ATP [cytosol] + H2O [cytosol] + L-Proline [extracellular space] -> ADP [cytosol] + H+ [cytosol] + Phosphate [cytosol] + L-Proline [cytosol] | several | - | JB_bin_2_GM000420 or JB_bin_2_GM001221 or JB_bin_2_GM001222 or JB_bin_2_GM001703 or JB_bin_2_GM001704 or (JB_bin_2_GM000420 and JB_bin_2_GM000421) | -
PTRCabc: Putrescine transport via ABC system | ATP [cytosol] + H2O [cytosol] + Putrescine [extracellular space] -> ADP [cytosol] + H+ [cytosol] + Phosphate [cytosol] + Putrescine [cytosol] | several | 3.6.3.31 | JB_bin_2_GM000204 or JB_bin_2_GM000963 or JB_bin_2_GM001526 or (JB_bin_2_GM000201 and JB_bin_2_GM000202 and JB_bin_2_GM000203 and JB_bin_2_GM000204) | -
RIBFLVt2: Riboflavin transport in via proton symport | H+ [extracellular space] + Riboflavin C17H20N4O6 [extracellular space] -> H+ [cytosol] + Riboflavin C17H20N4O6 [cytosol] | several | - | - | -
SERGLUGLNtr: Tripeptide transport | ATP [cytosol] + H2O [cytosol] + Serine-glutamine-glycine tripeptide [extracellular space] -> ADP [cytosol] + H+ [cytosol] + Phosphate [cytosol] + Serine-glutamine-glycine tripeptide [cytosol] | several | - | - | -
SPMDabc: Spermidine transport via ABC system | ATP [cytosol] + H2O [cytosol] + Spermidine [extracellular space] -> ADP [cytosol] + H+ [cytosol] + Phosphate [cytosol] + Spermidine [cytosol] | several | 3.6.3.31 | JB_bin_2_GM000202 or JB_bin_2_GM000204 or JB_bin_2_GM000963 or JB_bin_2_GM001526 | -
SULabc: Sulfate transport via ABC system | ATP [cytosol] + H2O [cytosol] + Sulfate [extracellular space] -> ADP [cytosol] + H+ [cytosol] + Phosphate [cytosol] + Sulfate [cytosol] | several | 3.6.3.25 | JB_bin_2_GM000398 or JB_bin_2_GM000963 | -
TAURabc: Taurine transport via ABC system | ATP [cytosol] + H2O [cytosol] + Taurine [extracellular space] -> ADP [cytosol] + H+ [cytosol] + Phosphate [cytosol] + Taurine [cytosol] | several | 3.6.3.36 | JB_bin_2_GM000398 and JB_bin_2_GM000499 | -
VALabc: L-valine transport via ABC system | ATP [cytosol] + H2O [cytosol] + L-Valine [extracellular space] -> ADP [cytosol] + H+ [cytosol] + Phosphate [cytosol] + L-Valine [cytosol] | several | - | JB_bin_2_GM001221 or JB_bin_2_GM001222 or JB_bin_2_GM001703 or JB_bin_2_GM001704 or (JB_bin_2_GM000844 and JB_bin_2_GM000845 and JB_bin_2_GM000846 and JB_bin_2_GM000847) | -
XYL3abc: Xylotriose ABC transport | ATP [cytosol] + H2O [cytosol] + Xylotriose [extracellular space] -> ADP [cytosol] + H+ [cytosol] + Phosphate [cytosol] + Xylotriose [cytosol] | several | - | - | -
XYLBabc: Xylobiose ABC transport | ATP [cytosol] + H2O [cytosol] + Xylobiose [extracellular space] -> ADP [cytosol] + H+ [cytosol] + Phosphate [cytosol] + Xylobiose [cytosol] | several | - | - | -
XYLabc: D-xylose transport via ABC system | ATP [cytosol] + H2O [cytosol] + D-Xylose [extracellular space] -> ADP [cytosol] + H+ [cytosol] + Phosphate [cytosol] + D-Xylose [cytosol] | several | - | JB_bin_2_GM001119 | -
ZNabc: Zinc transport via ABC system | ATP [cytosol] + H2O [cytosol] + Zinc [extracellular space] -> ADP [cytosol] + H+ [cytosol] + Phosphate [cytosol] + Zinc [cytosol] | several | 3.6.3.5 | JB_bin_2_GM000112 or JB_bin_2_GM000502 | -
ACTNabc: Acetoin transport via ABC system | R Acetoin [extracellular space] + ATP [cytosol] + H2O [cytosol] -> R Acetoin [cytosol] + ADP [cytosol] + H+ [cytosol] + Phosphate [cytosol] | several | - | JB_bin_2_GM001323 or JB_bin_2_GM001655 | -
ACTNabc1: Acetoin efflux  via ABC system | R Acetoin [cytosol] + ATP [cytosol] + H2O [cytosol] -> R Acetoin [extracellular space] + ADP [cytosol] + H+ [cytosol] + Phosphate [cytosol] | several | - | JB_bin_2_GM001323 | -
COBALTt5: Cobalt (Co+2) transport via diffusion (extracellular to cytoplasm) | Co2+ [cytosol] <-> Co2+ [extracellular space] | several | - | JB_bin_2_GM000268 or JB_bin_2_GM001559 | -
COabc: Cobalt transport via ABC system | ATP [cytosol] + Co2+ [extracellular space] + H2O [cytosol] -> ADP [cytosol] + Co2+ [cytosol] + H+ [cytosol] + Phosphate [cytosol] | several | - | JB_bin_2_GM001159 or (JB_bin_2_GM000985 and JB_bin_2_GM000986 and JB_bin_2_GM000987) | -
METDabc: D-methionine transport via ABC system | ATP [cytosol] + H2O [cytosol] + D-Methionine [extracellular space] -> ADP [cytosol] + H+ [cytosol] + D-Methionine [cytosol] + Phosphate [cytosol] | several | - | JB_bin_2_GM000945 | -
METte: Methionine antiporter | H+ [extracellular space] + D-Methionine [cytosol] -> H+ [cytosol] + D-Methionine [extracellular space] | several | - | - | -
RIBabc: D-ribose transport via ABC system | ATP [cytosol] + H2O [cytosol] + D-Ribose [extracellular space] -> ADP [cytosol] + H+ [cytosol] + Phosphate [cytosol] + D-Ribose [cytosol] | several | 3.6.3.17 | JB_bin_2_GM000010 or JB_bin_2_GM001119 | -
RIBabc1: D ribose transport out via ABC system | ATP [cytosol] + H2O [cytosol] + D-Ribose [cytosol] -> ADP [cytosol] + H+ [cytosol] + Phosphate [cytosol] + D-Ribose [extracellular space] | several | - | JB_bin_2_GM001119 | -
Boundary reactions, extracellular space, both ways: 4-Hydroxy-benzyl alcohol; Methanethiol; Chloride.